One subsystem of Path2Models BMID000000141444, a genome-scale metabolic model of Bacteroides fragilis (strain ATCC 25285 / NCTC 9343): 2 reactions and 1 gene.
The model assigns no subsystems; reactions are grouped by the KEGG pathway of their KEGG reaction, so a group may be only a fragment of its pathway. Arrows are two-way because the pipeline did not curate directions.

1. Glycocholate amidohydrolase, EC 3.5.1.24
   glycocholate + H2O <-> glycine + cholate  (intracellular)
   Genes: BF1508
   KEGG R05835

2. Taurocholate amidohydrolase, EC 3.5.1.24
   H2O + Taurocholate <-> taurine + cholate  (intracellular)
   Genes: BF1508
   KEGG R02797

Subsystem: Primary bile acid biosynthesis